Bekaert2010_rat_inferred_metabolic_network (BioModels MODEL1008120003): Reactions with no subsystem (part 5 of 9)
Organism: Rattus norvegicus
658 reactions.

reaction | equation | compartment | EC | gene rule | PMID
ISO_83: citrate synthase | Oxaloacetate_C4H2O5 + H2O_H2O + Acetyl-CoA_C23H34N7O17P3S => Citrate_C6H5O7 + Coenzyme A_C21H32N7O16P3S + H+_H | mitochondria | - | - | -
ISO_216: Aconitate hydratase | Citrate_C6H5O7 <=> Isocitrate_C6H5O7 | mitochondria | 4.2.1.3 | - | -
ISO_97: Isocitrate dehydrogenase (NAD+) | Isocitrate_C6H5O7 + Nicotinamide adenine dinucleotide_C21H26N7O14P2 => CO2_CO2 + 2-Oxoglutarate + Nicotinamide adenine dinucleotide - reduced_C21H27N7O14P2 | mitochondria | 1.1.1.41 | - | -
ISO_87: ornithine transaminase reversible (m) | Ornithine_C5H13N2O2 + 2-Oxoglutarate <=> L-Glutamate_C5H8NO4 + L-Glutamate 5-semialdehyde_C5H9NO3 | mitochondria | 2.6.1.13 | - | -
ISO_874 | 2-Methyl-3-oxopropanoate + L-Glutamate_C5H8NO4 + 2 2-Oxoglutarate + beta-Alanine_C3H7NO2 + 4-Aminobutanoate <=> L-3-Amino-isobutanoate_C4H9NO2 + Malonate semialdehyde_C3H3O3 + 2 L-Glutamate_C5H8NO4 + 2-Oxoglutarate + Succinic semialdehyde_C4H5O3 | mitochondria | 2.6.1.19, 2.6.1.22 | - | -
ISO_769 | L-Phenylalanine_C9H11NO2 + 2 2-Oxoglutarate + L-Tyrosine_C9H11NO3 <=> Phenylpyruvate_C9H7O3 + 3-(4-Hydroxyphenyl)pyruvate + 2 L-Glutamate_C5H8NO4 | mitochondria | 2.6.1.5, 2.6.1.58 | - | -
ISO_78 | L-Glutamate 5-phosphate_C5H8NO7P + 3 H2O_H2O + D-Lactaldehyde_C3H6O2 + L-Glutamate_C5H8NO4 + ATP_C10H12N5O13P3 + N-Acetyl-L-glutamyl 5-phosphate_C7H9NO8P + L-Lactaldehyde_C3H6O2 + 3 Nicotinamide adenine dinucleotide_C21H26N7O14P2 + 2 Nicotinamide adenine dinucleotide phosphate - reduced_C21H26N7O17P3 + 2 H+_H + Glycolaldehyde_C2H4O2 => L-Glutamate 5-phosphate_C5H8NO7P + N-Acetyl-L-glutamate 5-semialdehyde_C7H10NO4 + Glycolate_C2H3O3 + 2 Phosphate_HO4P + ADP_C10H12N5O10P2 + D-Lactate_C3H5O3 + L-Glutamate 5-semialdehyde_C5H9NO3 + L-Lactate_C3H5O3 + 2 Nicotinamide adenine dinucleotide phosphate_C21H25N7O17P3 + 6 H+_H + 3 Nicotinamide adenine dinucleotide - reduced_C21H27N7O14P2 | mitochondria | 2.7.2.11, 1.2.1.21, 1.2.1.38, 1.2.1.41 | - | -
ISO_6: adenylate kinase, mitochondrial | AMP_C10H12N5O7P + ATP_C10H12N5O13P3 <=> 2 ADP_C10H12N5O10P2 | mitochondria | 2.7.4.3 | - | -
ISO_227: phosphatidate cytidylyltransferase | phosphatidic acid (homo sapiens)_C3H5O4PFULLRCO2FULLR2CO2 + CTP_C9H12N3O14P3 + H+_H => CDP diacylglycerol (homo sapiens)_C12H17N3O11P2FULLRCO2FULLR2CO2 + Diphosphate_HO7P2 | mitochondria | 2.7.7.41 | - | -
ISO_584: inorganic diphosphatase | H2O_H2O + Diphosphate_HO7P2 => 2 Phosphate_HO4P + H+_H | mitochondria | 3.6.1.1 | - | -
ISO_610: arginine decarboxylase (m) | L-Arginine_C6H15N4O2 + H+_H => CO2_CO2 + Agmatine_C5H16N4 | mitochondria | 4.1.1.19 | - | -
ISO_399: agmatinase (m) | H2O_H2O + Agmatine_C5H16N4 => Putrescine_C4H14N2 + Urea_CH4N2O | mitochondria | 3.5.3.11 | - | -
ISO_28 | H2O_H2O + L-Saccharopine_C11H19N2O6 + L-Lysine_C6H15N2O2 + 2-Oxoglutarate + Nicotinamide adenine dinucleotide phosphate_C21H25N7O17P3 + Nicotinamide adenine dinucleotide phosphate - reduced_C21H26N7O17P3 + H+_H => H2O_H2O + L-Saccharopine_C11H19N2O6 + L-2-Aminoadipate 6-semialdehyde_C6H11NO3 + L-Glutamate_C5H8NO4 + Nicotinamide adenine dinucleotide phosphate_C21H25N7O17P3 + Nicotinamide adenine dinucleotide phosphate - reduced_C21H26N7O17P3 + H+_H | mitochondria | 1.5.1.8, 1.5.1.10 | - | -
ISO_277 | 3 2-Oxoglutarate + L-Leucine_C6H13NO2 + L-Valine_C5H11NO2 + L-Isoleucine_C6H13NO2 <=> 4-Methyl-2-oxopentanoate + 3-Methyl-2-oxobutanoate + 3 L-Glutamate_C5H8NO4 + (S)-3-Methyl-2-oxopentanoate_C6H9O3 | mitochondria | 2.6.1.6, 2.6.1.42 | - | -
ISO_523: dimethylglycine dehydrogenase, mitochondrial | N,N-Dimethylglycine_C4H9NO2 + H2O_H2O + Flavin adenine dinucleotide oxidized_C27H31N9O15P2 => Flavin adenine dinucleotide reduced_C27H33N9O15P2 + Sarcosine_C3H7NO2 + Formaldehyde_CH2O | mitochondria | 1.5.99.2 | - | -
ISO_450: Sarcosine dehydrogenase (m) | Sarcosine_C3H7NO2 + 5,6,7,8-Tetrahydrofolate + Flavin adenine dinucleotide oxidized_C27H31N9O15P2 => Flavin adenine dinucleotide reduced_C27H33N9O15P2 + Glycine_C2H5NO2 + 5,10-Methylenetetrahydrofolate | mitochondria | 1.5.99.1 | - | -
ISO_202 | Succinyl-CoA_C25H35N7O19P3S + Glycine_C2H5NO2 + H+_H => 5-Amino-4-oxopentanoate + CO2_CO2 + Coenzyme A_C21H32N7O16P3S | mitochondria | 2.3.1.37, 2.3.1.29 | - | -
ISO_211: Malonyl-CoA-ACP transacylase, mitochondrial | Malonyl-CoA_C24H33N7O19P3S + acyl carrier protein_C11H21N2O7PRS <=> Coenzyme A_C21H32N7O16P3S + Malonyl-[acyl-carrier protein]_C14H22N2O10PRS | mitochondria | 2.3.1.39 | - | -
ISO_686 | R total carnitine_CO2FULLRC7H14NO2 + arachidyl carnitine_C27H53NO4 + Linoelaidyl carnitine_C25H45NO4 + Timnodonyl carnitine_C27H43NO4 + gamma-linolenyl carnitine_C25H43NO4 + R total 2 carnitine_CO2FULLR2C7H14NO2 + Elaidic carnitine_C25H47NO4 + stearoylcarnitine_C25H49NO4 + cervonyl carnitine_C29H45NO4 + Hexadecenoyl carnitine_C23H43NO4 + heptadecanoyl carnitine_C24H47NO4 + hexacosanoyl carnitine_C33H65NO4 + clupanodonyl carnitine_C29H47NO4 + Nervonyl carnitine_C31H59NO4 + Adrenyl carnitine_C29H49NO4 + Eicosatetranoyl carnitine_C27H45NO4 + L-Palmitoylcarnitine_C23H45NO4 + stearidonyl carnitine_C25H41NO4 + tetracosapentaenoyl carnitine_C31H51NO4 + lignoceryl carnitine_C31H61NO4 + tetradecanoyl carnitine_C21H41NO4 + pendtadenoyl carnitine_C22H43NO4 + C20:4 carnitine_C27H45NO4 + 33 Coenzyme A_C21H32N7O16P3S + R total 3 carnitine_CO2FULLR3C7H14NO2 + docosa-4,7,10,13,16-pentaenoyl carnitine_C29H47NO4 + alpha-linolenyl carnitine_C25H43NO4 + tetracosapentaenoyl carnitine_C31H51NO4 + octadecenoyl carnitine_C25H47NO4 + dihomo-gamma-linolenyl carnitine_C27H47NO4 + Tetracosatetraenoyl carnitine_C31H53NO4 + Linoleyl carnitine_C25H45NO4 + Vaccenyl carnitine_C25H47NO4 + trans-Hexadec-2-enoyl carnitine_C23H43NO4 => Stearoyl-CoA (n-C18:0CoA)_C39H66N7O17P3S + C20:4-CoA_C41H62N7O17P3S + trans-Octadec-2-enoyl-CoA_C39H64N7O17P3S + Palmitoyl-CoA (n-C16:0CoA)_C37H62N7O17P3S + dihomo-gamma-linolenyl coenzyme A_C41H64N7O17P3S + Hexadecenoyl-CoA (n-C16:1CoA)_C37H60N7O17P3S + stearidonyl coenzyme A_C39H58N7O17P3S + eicosatetranoyl coenzyme A_C41H62N7O17P3S + arachidyl coenzyme A_C41H70N7O17P3S + adrenyl coenzyme A_C43H66N7O17P3S + tetracosapentaenoyl coenzyme A, n-3_C45H68N7O17P3S + nervonyl coenzyme A_C45H76N7O17P3S + cervonyl coenzyme A_C43H62N7O17P3S + lignocericyl coenzyme A_C45H78N7O17P3S + alpha-Linolenoyl-CoA_C39H60N7O17P3S + Octadecenoyl-CoA (n-C18:1CoA)_C39H64N7O17P3S + trans-Hexadec-2-enoyl-CoA_C37H60N7O17P3S + Hexacosanoyl-CoA (n-C26:0CoA)_C47H82N7O17P3S + linoelaidyl coenzyme A_C39H62N7O17P3S + timnodonyl coenzyme A_C41H60N7O17P3S + tetracosatetraenoyl coenzyme A_C45H70N7O17P3S + vaccenyl coenzyme A_C39H64N7O17P3S + pentadecanoyl Coenzyme A_C36H60N7O17P3S + R total 3 Coenzyme A_CO2FULLR3C21H31N7O15P3S + linoleic coenzyme A_C39H62N7O17P3S + heptadecanoyl coa_C38H64N7O17P3S + R total Coenzyme A_CO2FULLRC21H31N7O15P3S + Tetradecanoyl-CoA (n-C14:0CoA)_C35H58N7O17P3S + R total 2 coenzyme A_CO2FULLR2C21H31N7O15P3S + docosa-4,7,10,13,16-pentaenoyl coenzyme A_C43H64N7O17P3S + gamma-linolenoyl-CoA_C39H60N7O17P3S + 33 L-Carnitine_C7H15NO3 + tetracosapentaenoyl coenzyme A, n-6_C45H68N7O17P3S + clupanodonyl CoA_C43H64N7O17P3S | mitochondria | - | - | -
ISO_449 | Stearoyl-CoA (n-C18:0CoA)_C39H66N7O17P3S + C20:4-CoA_C41H62N7O17P3S + trans-Octadec-2-enoyl-CoA_C39H64N7O17P3S + 2 Palmitoyl-CoA (n-C16:0CoA)_C37H62N7O17P3S + dihomo-gamma-linolenyl coenzyme A_C41H64N7O17P3S + Hexadecenoyl-CoA (n-C16:1CoA)_C37H60N7O17P3S + 103 H2O_H2O + stearidonyl coenzyme A_C39H58N7O17P3S + eicosatetranoyl coenzyme A_C41H62N7O17P3S + arachidyl coenzyme A_C41H70N7O17P3S + adrenyl coenzyme A_C43H66N7O17P3S + Octanoyl-CoA (n-C8:0CoA)_C29H46N7O17P3S + 2 cervonyl coenzyme A_C43H62N7O17P3S + alpha-Linolenoyl-CoA_C39H60N7O17P3S + Octadecenoyl-CoA (n-C18:1CoA)_C39H64N7O17P3S + Butanoyl-CoA_C25H38N7O17P3S + trans-Hexadec-2-enoyl-CoA_C37H60N7O17P3S + linoelaidyl coenzyme A_C39H62N7O17P3S + timnodonyl coenzyme A_C41H60N7O17P3S + pentadecanoyl Coenzyme A_C36H60N7O17P3S + vaccenyl coenzyme A_C39H64N7O17P3S + linoleic coenzyme A_C39H62N7O17P3S + Propanoyl-CoA_C24H36N7O17P3S + 103 Coenzyme A_C21H32N7O16P3S + Tetradecanoyl-CoA (n-C14:0CoA)_C35H58N7O17P3S + 2 docosa-4,7,10,13,16-pentaenoyl coenzyme A_C43H64N7O17P3S + gamma-linolenoyl-CoA_C39H60N7O17P3S + 69 Flavin adenine dinucleotide oxidized_C27H31N9O15P2 + 103 Nicotinamide adenine dinucleotide_C21H26N7O14P2 + 3 O2_O2 => Stearoyl-CoA (n-C18:0CoA)_C39H66N7O17P3S + C20:4-CoA_C41H62N7O17P3S + Palmitoyl-CoA (n-C16:0CoA)_C37H62N7O17P3S + 69 Flavin adenine dinucleotide reduced_C27H33N9O15P2 + 2 stearidonyl coenzyme A_C39H58N7O17P3S + Propenoyl-CoA_C24H34N7O17P3S + 11 Octanoyl-CoA (n-C8:0CoA)_C29H46N7O17P3S + Crotonoyl-CoA_C25H36N7O17P3S + 108 Acetyl-CoA_C23H34N7O17P3S + 3 Hydrogen peroxide_H2O2 + 2 timnodonyl coenzyme A_C41H60N7O17P3S + Propanoyl-CoA_C24H36N7O17P3S + 2 gamma-linolenoyl-CoA_C39H60N7O17P3S + 103 H+_H + 103 Nicotinamide adenine dinucleotide - reduced_C21H27N7O14P2 | mitochondria | 1.3.99.3, 1.3.99.2 | - | -
ISO_278: glutaryl-CoA dehydrogenase (mitochondria) | Glutaryl-CoA_C26H37N7O19P3S + Flavin adenine dinucleotide oxidized_C27H31N9O15P2 + H+_H => Flavin adenine dinucleotide reduced_C27H33N9O15P2 + CO2_CO2 + Crotonoyl-CoA_C25H36N7O17P3S | mitochondria | 1.3.99.7 | - | -
ISO_872 | 2 1-Pyrroline-5-carboxylate + Nicotinamide adenine dinucleotide phosphate - reduced_C21H26N7O17P3 + 4 H+_H + Nicotinamide adenine dinucleotide - reduced_C21H27N7O14P2 => 2 L-Proline_C5H9NO2 + Nicotinamide adenine dinucleotide_C21H26N7O14P2 + Nicotinamide adenine dinucleotide phosphate_C21H25N7O17P3 | mitochondria | 1.5.1.2 | - | -
ISO_727 | 25-Hydroxyvitamin D2_C28H44O2 + 25-Hydroxyvitamin D3_C27H44O2 + 2 Nicotinamide adenine dinucleotide phosphate - reduced_C21H26N7O17P3 + 2 O2_O2 + 2 H+_H => 2 H2O_H2O + 24R,25-Dihyoxyvitamin D2_C28H44O3 + 24R,25-Dihydroxyvitamin D3_C27H44O3 + 2 Nicotinamide adenine dinucleotide phosphate_C21H25N7O17P3 | mitochondria | - | - | -
ISO_381: glutaminase (mitochondrial) | L-Glutamine_C5H10N2O3 + H2O_H2O => Ammonium_H4N + L-Glutamate_C5H8NO4 | mitochondria | 3.5.1.2 | - | -
ISO_262 | Bicarbonate_CHO3 + Ammonium_H4N + 2 ATP_C10H12N5O13P3 => Phosphate_HO4P + 2 ADP_C10H12N5O10P2 + Carbamoyl phosphate_CH2NO5P + 2 H+_H | mitochondria | 6.3.4.16, 4.2.1.1 | - | -
ISO_58: ornithine carbamoyltransferase, irreversible | Ornithine_C5H13N2O2 + Carbamoyl phosphate_CH2NO5P => Phosphate_HO4P + L-Citrulline_C6H13N3O3 + H+_H | mitochondria | 2.1.3.3 | - | -
ISO_747 | NMN_C11H14N2O8P + 2 ATP_C10H12N5O13P3 + 2 H+_H + Nicotinate D-ribonucleotide_C11H12NO9P => Deamino-NAD+_C21H24N6O15P2 + Nicotinamide adenine dinucleotide_C21H26N7O14P2 + 2 Diphosphate_HO7P2 | mitochondria | 2.7.7.1, 2.7.7.18 | - | -
ISO_552 | 3alpha,7alpha-Dihydroxy-5beta-cholestan-26-al + 3alpha,7alpha,12alpha-Trihydroxy-5beta-cholestan-26-al + Cholesterol_C27H46O + Vitamin D2_C28H44O + 3alpha,7alpha,12alpha-Trihydroxy-5beta-cholestane + 3alpha,7alpha,12alpha,26-Tetrahydroxy-5beta-cholestane + 3alpha,7alpha,26-Trihydroxy-5beta-cholestane + 3alpha,7alpha-Dihydroxy-5beta-cholestane + Nicotinamide adenine dinucleotide phosphate_C21H25N7O17P3 + Vitamin D3_C27H44O + 8 Nicotinamide adenine dinucleotide phosphate - reduced_C21H26N7O17P3 + 8 O2_O2 + 6 H+_H => 3alpha,7alpha-Dihydroxy-5beta-cholestan-26-al + 3alpha,7alpha,12alpha-Trihydroxy-5beta-cholestan-26-al + 3alpha,7alpha,12alpha-Trihydroxy-5beta-cholestanoate + 9 H2O_H2O + 25-Hydroxyvitamin D2_C28H44O2 + 3alpha,7alpha-Dihydroxy-5beta-cholestanate + 27-Hydroxycholesterol + 3alpha,7alpha,12alpha,26-Tetrahydroxy-5beta-cholestane + 3alpha,7alpha,26-Trihydroxy-5beta-cholestane + 25-Hydroxyvitamin D3_C27H44O2 + 8 Nicotinamide adenine dinucleotide phosphate_C21H25N7O17P3 + Nicotinamide adenine dinucleotide phosphate - reduced_C21H26N7O17P3 + H+_H | mitochondria | 1.14.13.15 | - | -
ISO_349 | 4 H2O_H2O + D-Lactaldehyde_C3H6O2 + L-Lactaldehyde_C3H6O2 + 4 Nicotinamide adenine dinucleotide_C21H26N7O14P2 + Succinic semialdehyde_C4H5O3 + Glycolaldehyde_C2H4O2 => Glycolate_C2H3O3 + Succinate_C4H4O4 + D-Lactate_C3H5O3 + L-Lactate_C3H5O3 + 8 H+_H + 4 Nicotinamide adenine dinucleotide - reduced_C21H27N7O14P2 | mitochondria | 1.2.1.21, 1.2.1.24 | - | -
ISO_719 | 11-Deoxycorticosterone + 11-Deoxycortisol + 2 Nicotinamide adenine dinucleotide phosphate - reduced_C21H26N7O17P3 + 2 O2_O2 + 2 H+_H => Cortisol_C21H30O5 + 2 H2O_H2O + Corticosterone_C21H30O4 + 2 Nicotinamide adenine dinucleotide phosphate_C21H25N7O17P3 | mitochondria | 1.14.15.4 | - | -
ISO_426 | 3 H2O_H2O + Malonate semialdehyde_C3H3O3 + 2-Methyl-3-oxopropanoate + D-Lactaldehyde_C3H6O2 + 2 Coenzyme A_C21H32N7O16P3S + L-Lactaldehyde_C3H6O2 + 5 Nicotinamide adenine dinucleotide_C21H26N7O14P2 + Glycolaldehyde_C2H4O2 => Glycolate_C2H3O3 + 2 CO2_CO2 + Acetyl-CoA_C23H34N7O17P3S + D-Lactate_C3H5O3 + Propanoyl-CoA_C24H36N7O17P3S + L-Lactate_C3H5O3 + 6 H+_H + 5 Nicotinamide adenine dinucleotide - reduced_C21H27N7O14P2 | mitochondria | 1.2.1.21, 1.2.1.27 | - | -
ISO_867 | 3-Hydroxy-N6,N6,N6-trimethyl-L-lysine + H+_H => 4-Trimethylammoniobutanal + Glycine_C2H5NO2 | mitochondria | 2.1.2.1 | - | -
ISO_464 | Oxaloacetate_C4H2O5 + 3-Sulfino-L-alanine + 2 L-erythro-4-Hydroxyglutamate_C5H8NO5 + 2 2-Oxoglutarate + H+_H => 2 L-Glutamate_C5H8NO4 + 2 4-Hydroxy-2-oxoglutarate + 3-Sulfinopyruvate + L-Aspartate_C4H6NO4 | mitochondria | 2.6.1.1, 2.6.1.5, 2.6.1.3, 2.6.1.58, 2.6.1.21 | - | -
ISO_284: _3-hydroxyisobutyrate dehydrogenase, mitochondrial | 3-Hydroxy-2-methylpropanoate + Nicotinamide adenine dinucleotide_C21H26N7O14P2 <=> 2-Methyl-3-oxopropanoate + H+_H + Nicotinamide adenine dinucleotide - reduced_C21H27N7O14P2 | mitochondria | 1.1.1.31 | - | -
ISO_771: Ubiquinone biosynthesis COQ7 | 2-Decaprenyl-3-methyl-6-methoxy-1,4-benzoquinone + Nicotinamide adenine dinucleotide phosphate - reduced_C21H26N7O17P3 + O2_O2 + H+_H => H2O_H2O + 2-Decaprenyl-3-methyl-5-hydroxy-6-methoxy-1,4-benzoquinone + Nicotinamide adenine dinucleotide phosphate_C21H25N7O17P3 | mitochondria | - | - | -
ISO_519 | 2 S-Adenosyl-L-methionine_C15H23N6O5S + 3-Decaprenyl-4,5-dihdydroxybenzoate + 2-Decaprenyl-3-methyl-5-hydroxy-6-methoxy-1,4-benzoquinone => 2 S-Adenosyl-L-homocysteine_C14H20N6O5S + Ubiquinone-10_C59H90O4 + 3-Decaprenyl-4-hydroxy-5-methoxybenzoate + 2 H+_H | mitochondria | - | - | -
ISO_420: Cytochrome P450 11A1, mitochondrial [Precursor] | Cholesterol_C27H46O + Nicotinamide adenine dinucleotide phosphate - reduced_C21H26N7O17P3 + 2 O2_O2 + H+_H => 2 H2O_H2O + Pregnenolone_C21H32O2 + 4-Methylpentanal + Nicotinamide adenine dinucleotide phosphate_C21H25N7O17P3 | mitochondria | 1.14.15.6 | - | -
ISO_730: L-asparaginase (mitochondrial) | H2O_H2O + L-Asparagine_C4H8N2O3 => Ammonium_H4N + L-Aspartate_C4H6NO4 | mitochondria | 3.5.1.1 | - | -
ISO_704 | beta-Aminopropion aldehyde_C3H8NO + L-1-Pyrroline-3-hydroxy-5-carboxylate_C5H6NO3 + 15 H2O_H2O + N4-Acetylaminobutanal_C6H11NO2 + 5-Hydroxyindoleacetaldehyde + Imidazole-4-acetaldehyde_C5H6N2O + Indole-3-acetaldehyde_C10H9NO + trans-4-Hydroxy-L-proline_C5H9NO3 + D-Lactaldehyde_C3H6O2 + D-glucurono-6,3-lactone_C6H8O6 + Perillyl aldehyde_C10H14O + 1-Pyrroline-5-carboxylate + L-Lactaldehyde_C3H6O2 + 13 Nicotinamide adenine dinucleotide_C21H26N7O14P2 + Glycolaldehyde_C2H4O2 => L-1-Pyrroline-3-hydroxy-5-carboxylate_C5H6NO3 + 4-Acetamidobutanoate + Glycolate_C2H3O3 + 5-Hydroxyindoleacetate + L-erythro-4-Hydroxyglutamate_C5H8NO5 + D-Lactate_C3H5O3 + L-Glutamate_C5H8NO4 + Indole-3-acetate_C10H8NO2 + Perillic acid_C10H13O2 + beta-Alanine_C3H7NO2 + Imidazole-4-acetate_C5H5N2O2 + L-Lactate_C3H5O3 + 25 H+_H + D-Glucarate_C6H8O8 + 13 Nicotinamide adenine dinucleotide - reduced_C21H27N7O14P2 | mitochondria | 1.2.1.3, 1.2.1.21, 1.5.1.12 | - | -
ISO_334 | beta-Aminopropion aldehyde_C3H8NO + 12 H2O_H2O + Acetaldehyde_C2H4O + N4-Acetylaminobutanal_C6H11NO2 + 5-Hydroxyindoleacetaldehyde + Imidazole-4-acetaldehyde_C5H6N2O + Indole-3-acetaldehyde_C10H9NO + D-Lactaldehyde_C3H6O2 + D-glucurono-6,3-lactone_C6H8O6 + Perillyl aldehyde_C10H14O + L-Lactaldehyde_C3H6O2 + 11 Nicotinamide adenine dinucleotide_C21H26N7O14P2 + Glycolaldehyde_C2H4O2 => 4-Acetamidobutanoate + Glycolate_C2H3O3 + 5-Hydroxyindoleacetate + D-Lactate_C3H5O3 + Acetate_C2H3O2 + Indole-3-acetate_C10H8NO2 + Perillic acid_C10H13O2 + beta-Alanine_C3H7NO2 + Imidazole-4-acetate_C5H5N2O2 + L-Lactate_C3H5O3 + 23 H+_H + D-Glucarate_C6H8O8 + 11 Nicotinamide adenine dinucleotide - reduced_C21H27N7O14P2 | mitochondria | 1.2.1.3, 1.2.1.21 | - | -
ISO_936 | dTMP_C10H13N2O8P + 3 H2O_H2O + UMP_C9H11N2O9P + dUMP_C9H11N2O8P => Deoxyuridine_C9H12N2O5 + Thymidine_C10H14N2O5 + Uridine_C9H12N2O6 + 3 Phosphate_HO4P | mitochondria | 3.1.3.5 | - | -
ISO_812 | Mesaconate_C5H4O4 + 3 GTP_C10H12N5O14P3 + Succinate_C4H4O4 + 3 Coenzyme A_C21H32N7O16P3S + Itaconate_C5H4O4 <=> Itaconyl-CoA_C26H35N7O19P3S + Succinyl-CoA_C25H35N7O19P3S + Mesaconyl-CoA_C26H35N7O19P3S + 3 Phosphate_HO4P + 3 GDP_C10H12N5O11P2 | mitochondria | 6.2.1.4 | - | -
ISO_626: methylmalonyl-CoA mutase | (R)-Methylmalonyl-CoA_C25H35N7O19P3S <=> Succinyl-CoA_C25H35N7O19P3S | mitochondria | 5.4.99.2 | - | -
ISO_333 | Butanoyl-CoA_C25H38N7O17P3S + Propanoyl-CoA_C24H36N7O17P3S + 2 Flavin adenine dinucleotide oxidized_C27H31N9O15P2 => 2 Flavin adenine dinucleotide reduced_C27H33N9O15P2 + Propenoyl-CoA_C24H34N7O17P3S + Crotonoyl-CoA_C25H36N7O17P3S | mitochondria | 1.3.99.3, 1.3.99.2 | - | -
ISO_832: Propionyl-CoA carboxylase, mitochondrial | Bicarbonate_CHO3 + Propanoyl-CoA_C24H36N7O17P3S + ATP_C10H12N5O13P3 => (S)-Methylmalonyl-CoA_C25H35N7O19P3S + Phosphate_HO4P + ADP_C10H12N5O10P2 + H+_H | mitochondria | 6.4.1.3 | - | -
ISO_461: methylmalonyl-CoA epimerase/racemase | (R)-Methylmalonyl-CoA_C25H35N7O19P3S <=> (S)-Methylmalonyl-CoA_C25H35N7O19P3S | mitochondria | 5.1.99.1 | - | -
ISO_121: succinate dehydrogenase | Succinate_C4H4O4 + Flavin adenine dinucleotide oxidized_C27H31N9O15P2 <=> Flavin adenine dinucleotide reduced_C27H33N9O15P2 + Fumarate_C4H2O4 | mitochondria | 1.3.99.1 | - | -
ISO_513: pyruvate dehydrogenase | Coenzyme A_C21H32N7O16P3S + Pyruvate_C3H3O3 + Nicotinamide adenine dinucleotide_C21H26N7O14P2 => CO2_CO2 + Acetyl-CoA_C23H34N7O17P3S + Nicotinamide adenine dinucleotide - reduced_C21H27N7O14P2 | mitochondria | 1.2.4.1 | - | -
ISO_766: fatty-acid--CoA ligase (butanoate), mitochondrial | Butyrate (n-C4:0)_C4H7O2 + Coenzyme A_C21H32N7O16P3S + ATP_C10H12N5O13P3 => AMP_C10H12N5O7P + Butanoyl-CoA_C25H38N7O17P3S + Diphosphate_HO7P2 | mitochondria | 6.2.1.2 | - | -
ISO_283 | 2-Oxoadipate + 2 Coenzyme A_C21H32N7O16P3S + 2-Oxoglutarate + 2 Nicotinamide adenine dinucleotide_C21H26N7O14P2 => Succinyl-CoA_C25H35N7O19P3S + 2 CO2_CO2 + Glutaryl-CoA_C26H37N7O19P3S + 2 Nicotinamide adenine dinucleotide - reduced_C21H27N7O14P2 | mitochondria | 1.2.4.2 | - | -
ISO_627: hydroxymethylglutaryl-CoA lyase | Hydroxymethylglutaryl-CoA_C27H39N7O20P3S => Acetyl-CoA_C23H34N7O17P3S + Acetoacetate_C4H5O3 | mitochondria | 4.1.3.4 | - | -
ISO_222: Phosphoenolpyruvate carboxykinase (GTP) | Oxaloacetate_C4H2O5 + GTP_C10H12N5O14P3 => Phosphoenolpyruvate_C3H2O6P + CO2_CO2 + GDP_C10H12N5O11P2 | mitochondria | 4.1.1.32 | - | -
ISO_427: Ubiquinone biosynthesis monooxgenase COQ6 | 2-Decaprenyl-6-methoxyphenol + O2_O2 => H2O_H2O + 2-Decaprenyl-6-methoxy-1,4-benzoquinone | mitochondria | - | - | -
ISO_613: protoporphyrinogen oxidase, mitochondrial | 2 Protoporphyrinogen IX_C34H38N4O4 + 3 O2_O2 => 6 H2O_H2O + 2 Protoporphyrin_C34H32N4O4 | mitochondria | 1.3.3.4 | - | -
ISO_94: Ferrochelatase, mitochondrial | Protoporphyrin_C34H32N4O4 + Fe2+_Fe => Protoheme_C34H30FeN4O4 + 2 H+_H | mitochondria | 4.99.1.1 | - | -
ISO_548: beta-Carotene dioxygenase | beta-Carotene_C40H56 + O2_O2 => 2 Retinal_C20H28O | cytosol | 1.14.99.36 | - | -
ISO_789: Beta-1,3-galactosyltransferase 3 | UDP-N-acetyl-D-galactosamine_C17H25N3O17P2 + trihexosyl ceramide (homo sapiens)_C36H66NO17FULLRCO => UDP_C9H11N2O12P2 + H+_H + globoside (homo sapiens)_C44H79N2O22FULLRCO | GolgiApparatus | 2.4.1.79 | - | -
ISO_640: globoside alpha-1,3-N-acetylgalactosaminyltransferase 1 | globoside (homo sapiens)_C44H79N2O22FULLRCO + UDP-N-acetyl-D-galactosamine_C17H25N3O17P2 => alpha GalNAc globoside (homo sapiens)_C52H92N3O27FULLRCO + UDP_C9H11N2O12P2 + H+_H | GolgiApparatus | - | - | -
ISO_385: UDP-D-glucuronate decarboxylase, Golgi apparatus | H+_H + UDP-D-glucuronate_C15H19N2O18P2 => UDP-D-xylose_C14H20N2O16P2 + CO2_CO2 | GolgiApparatus | 4.1.1.35 | - | -
ISO_913: nucleoside-diphosphatase (UDP), Golgi apparatus | UDP_C9H11N2O12P2 + H2O_H2O => H+_H + Phosphate_HO4P + UMP_C9H11N2O9P | GolgiApparatus | 3.6.1.6 | - | -
ISO_878: Beta-1,3-galactosyltransferase 5 | globoside (homo sapiens)_C44H79N2O22FULLRCO + UDPgalactose_C15H22N2O17P2 => galactosylgloboside (homo sapiens)_C50H89N2O27FULLRCO + UDP_C9H11N2O12P2 + H+_H | GolgiApparatus | - | - | -
ISO_732 | Lactoneotetraosylceramide_C44H79N2O22FULLRCO + galactosylgloboside (homo sapiens)_C50H89N2O27FULLRCO + Lc4Cer_C44H79N2O22FULLRCO + (Gal)4 (GalNAc)1 (Glc)1 (GlcNAc)2 (LFuc)1 (Cer)1_C78H135N4O46FULLRCO + 8 GDP-L-fucose_C16H23N5O15P2 + (Gal)3 (GalNAc)1 (Glc)1 (GlcNAc)1 (LFuc)1 (Cer)1_C64H112N3O36FULLRCO + I-antigen_C72H125N4O42FULLRCO + i-antigen_C58H102N3O32FULLRCO => (Gal)4 (GalNAc)1 (Glc)1 (GlcNAc)2 (LFuc)2 (Cer)1_C84H145N4O50FULLRCO + fucosyl galactosylgloboside (homo sapiens)_C56H99N2O31FULLRCO + Type IH glycolipid_C50H89N2O26FULLRCO + 8 H+_H + 8 GDP_C10H12N5O11P2 + VI2Fuc-nLc6_C64H112N3O36FULLRCO + Type IIH glycolipid_C50H89N2O26FULLRCO + Type IIIH glycolipid_C70H122N3O40FULLRCO + (Gal)4 (Glc)1 (GlcNAc)3 (LFuc)2 (Cer)1_C84H145N4O50FULLRCO | GolgiApparatus | 2.4.1.69 | - | -
ISO_813 | Lactoneotetraosylceramide_C44H79N2O22FULLRCO + V3Fuc-nLc6Cer_C64H112N3O36FULLRCO + nLc8Cer_C72H125N4O42FULLRCO + Sialyl-3-paragloboside_C55H95N3O30FULLRCO + (Gal)3 (Glc)1 (GlcNAc)2 (LFuc)2 (Cer)1_C70H122N3O40FULLRCO + VI2Fuc-nLc6_C64H112N3O36FULLRCO + Type IIH glycolipid_C50H89N2O26FULLRCO + 11 GDP-L-fucose_C16H23N5O15P2 + (Gal)4 (Glc)1 (GlcNAc)3 (LFuc)2 (Cer)1_C84H145N4O50FULLRCO + (Gal)4 (Glc)1 (GlcNAc)3 (LFuc)1 (Cer)1_C78H135N4O46FULLRCO + 2 i-antigen_C58H102N3O32FULLRCO => V3Fuc-nLc6Cer_C64H112N3O36FULLRCO + Ley glycolipid_C56H99N2O30FULLRCO + IV3-a-NeuAc,III3-a-Fuc-nLc4Cer_C61H105N3O34FULLRCO + (Gal)4 (Glc)1 (GlcNAc)3 (LFuc)3 (Cer)1_C90H155N4O54FULLRCO + Lacto-N-fucopentaosyl III ceramide_C50H89N2O26FULLRCO + 11 H+_H + (Gal)3 (Glc)1 (GlcNAc)2 (LFuc)2 (Cer)1_C70H122N3O40FULLRCO + III3Fuc-nLc6Cer_C64H112N3O36FULLRCO + 11 GDP_C10H12N5O11P2 + (Gal)4 (Glc)1 (GlcNAc)3 (LFuc)2 (Cer)1_C84H145N4O50FULLRCO + (Gal)4 (Glc)1 (GlcNAc)3 (LFuc)1 (Cer)1_C78H135N4O46FULLRCO + (Gal)3 (Glc)1 (GlcNAc)2 (LFuc)3 (Cer)1_C76H132N3O44FULLRCO + V3Fuc,III3Fuc-nLc6Cer_C70H122N3O40FULLRCO | GolgiApparatus | 2.4.1.152 | - | -
ISO_831 | (Gal)4 (GalNAc)1 (Glc)1 (GlcNAc)2 (LFuc)2 (Cer)1_C84H145N4O50FULLRCO + 2 Type IH glycolipid_C50H89N2O26FULLRCO + 2 VI2Fuc-nLc6_C64H112N3O36FULLRCO + 2 Type IIH glycolipid_C50H89N2O26FULLRCO + 5 UDP-N-acetyl-D-galactosamine_C17H25N3O17P2 + Type IIIH glycolipid_C70H122N3O40FULLRCO + 5 UDPgalactose_C15H22N2O17P2 + (Gal)4 (Glc)1 (GlcNAc)3 (LFuc)2 (Cer)1_C84H145N4O50FULLRCO => (Gal)2 (GalNAc)1 (Glc)1 (GlcNAc)1 (LFuc)1 (Cer)1_C58H102N3O31FULLRCO + 10 UDP_C9H11N2O12P2 + (Gal)6 (Glc)1 (GlcNAc)3 (LFuc)2 (Cer)1_C96H165N4O60FULLRCO + 10 H+_H + Type IIIA glycolipid_C78H135N4O45FULLRCO + (Gal)3 (GalNAc)1 (Glc)1 (GlcNAc)2 (LFuc)1 (Cer)1_C72H125N4O41FULLRCO + Type IB glycolipid_C56H99N2O31FULLRCO + (Gal)3 (Glc)1 (GlcNAc)1 (LFuc)1 (Cer)1_C56H99N2O31FULLRCO + (Gal)4 (Glc)1 (GlcNAc)2 (LFuc)1 (Cer)1_C70H122N3O41FULLRCO + Type IIIAb_C92H158N5O55FULLRCO + Type IA glycolipid_C58H102N3O31FULLRCO | GolgiApparatus | - | - | -
ISO_688 | galactosylgloboside (homo sapiens)_C50H89N2O27FULLRCO + ganglioside GM1 (homo sapiens)_C55H95N3O30FULLRCO + 6 CMP-N-acetylneuraminate_C20H29N4O16P + keratan sulfate II biosynthesis, precursor 1_C36H60N3O25X + GA1 (homo sapiens)_C44H79N2O22FULLRCO + GD1b (homo sapiens)_C66H111N4O38FULLRCO + Core 2_C22H37N2O15X => GD1a (homo sapiens)_C66H111N4O38FULLRCO + 6 H+_H + sialyl galactosylgloboside (homo sapiens)_C61H105N3O35FULLRCO + GM1b (homo sapiens)_C55H95N3O30FULLRCO + keratan sulfate II biosynthesis, precursor 1_C33H53N3O23X + keratan sulfate II boisynthesis, precursor 2_C47H76N4O33X + 6 CMP_C9H12N3O8P + GT1b (homo sapiens)_C77H127N5O46FULLRCO | GolgiApparatus | 2.4.99.4 | - | -
ISO_342 | 2 CMP-N-acetylneuraminate_C20H29N4O16P + sialyl galactosylgloboside (homo sapiens)_C61H105N3O35FULLRCO + ganglioside GM3 (homo sapiens)_C41H72N2O20FULLRCO => 2 H+_H + disialyl galactosylgloboside (homo sapiens)_C72H121N4O43FULLRCO + 2 CMP_C9H12N3O8P + GD3 (homo sapiens)_C52H88N3O28FULLRCO | GolgiApparatus | 2.4.99.8 | - | -
ISO_234 | GD1a (homo sapiens)_C66H111N4O38FULLRCO + GM1b (homo sapiens)_C55H95N3O30FULLRCO + 6 CMP-N-acetylneuraminate_C20H29N4O16P + Sialyl-3-paragloboside_C55H95N3O30FULLRCO + GQ1c (homo sapiens)_C88H143N6O54FULLRCO + GT1b (homo sapiens)_C77H127N5O46FULLRCO + GD3 (homo sapiens)_C52H88N3O28FULLRCO => GP1c alpha (homo sapiens)_C99H159N7O62FULLRCO + GT1a (homo sapiens)_C77H127N5O46FULLRCO + 3',8'-LD1 + 6 H+_H + 6 CMP_C9H12N3O8P + GD1c (homo sapiens)_C66H111N4O38FULLRCO + GQ1b (homo sapiens)_C88H143N6O54FULLRCO + GT3 (homo sapiens)_C63H104N4O36FULLRCO | GolgiApparatus | 2.4.99.8 | - | -
ISO_546 | GT3 (homo sapiens)_C63H104N4O36FULLRCO + galactosyl glucosyl ceramide_C30H56NO12FULLRCO + 4 UDP-N-acetyl-D-galactosamine_C17H25N3O17P2 + ganglioside GM3 (homo sapiens)_C41H72N2O20FULLRCO + GD3 (homo sapiens)_C52H88N3O28FULLRCO => GD2 (homo sapiens)_C60H101N4O33FULLRCO + 4 UDP_C9H11N2O12P2 + 4 H+_H + GA2 (homo sapiens)_C38H69N2O17FULLRCO + GT2 (homo sapiens)_C71H117N5O41FULLRCO + ganglioside GM2 (homo sapiens)_C49H85N3O25FULLRCO | GolgiApparatus | 2.4.1.92 | - | -
ISO_938 | GD2 (homo sapiens)_C60H101N4O33FULLRCO + GA2 (homo sapiens)_C38H69N2O17FULLRCO + GT2 (homo sapiens)_C71H117N5O41FULLRCO + ganglioside GM2 (homo sapiens)_C49H85N3O25FULLRCO + 4 UDPgalactose_C15H22N2O17P2 => ganglioside GM1 (homo sapiens)_C55H95N3O30FULLRCO + 4 UDP_C9H11N2O12P2 + 4 H+_H + GA1 (homo sapiens)_C44H79N2O22FULLRCO + GT1c (homo sapiens)_C77H127N5O46FULLRCO + GD1b (homo sapiens)_C66H111N4O38FULLRCO | GolgiApparatus | 2.4.1.62 | - | -
ISO_111 | 8 CMP-N-acetylneuraminate_C20H29N4O16P + GD1a (homo sapiens)_C66H111N4O38FULLRCO + GT1aalpha (homo sapiens)_C77H127N5O46FULLRCO + GA2 (homo sapiens)_C38H69N2O17FULLRCO + 2 sialyl galactosylgloboside (homo sapiens)_C61H105N3O35FULLRCO + GM1alpha (homo sapiens)_C55H95N3O30FULLRCO + GT1c (homo sapiens)_C77H127N5O46FULLRCO + GQ1c (homo sapiens)_C88H143N6O54FULLRCO => GP1c (homo sapiens)_C99H159N7O62FULLRCO + 8 H+_H + GQ1balpha (homo sapiens)_C88H143N6O54FULLRCO + sialyl (2,3) sialyl (2,6) galactosylgloboside (homo sapiens)_C72H121N4O43FULLRCO + GT1aalpha (homo sapiens)_C77H127N5O46FULLRCO + sialyl (1,3) sialyl (2,6) galactosylgloboside (homo sapiens)_C72H121N4O43FULLRCO + GQ1c (homo sapiens)_C88H143N6O54FULLRCO + 8 CMP_C9H12N3O8P + GM2alpha (homo sapiens)_C49H85N3O25FULLRCO + GD1beta (homo sapiens)_C66H111N4O38FULLRCO | GolgiApparatus | - | - | -